# Amino sugar and nucleotide sugar metabolism - Mannheimia haemolytica D174
KEGG pathway mhao00520
Organism: Mannheimia haemolytica D174 (Prokaryotes > Bacteria > other Gammaproteobacteria > Mannheimia)
Projected from a reference pathway through KEGG orthologs, so not all of it need apply to this organism.
Class: Metabolism > Glycan biosynthesis and metabolism

[UDP-MurNAc biosynthesis, Fru-6P => UDP-MurNAc (module M00995, complete in this genome)]
1. D-Fructose 6-phosphate => D-Glucosamine 6-phosphate. L-Glutamine + D-Fructose 6-phosphate <=> L-Glutamate + D-Glucosamine 6-phosphate (R00768, EC 2.6.1.16). Catalysed by glutamine---fructose-6-phosphate transaminase (isomerizing): J451_09150.
2. D-Glucosamine 6-phosphate <=> alpha-D-Glucosamine 1-phosphate. alpha-D-Glucosamine 1-phosphate <=> D-Glucosamine 6-phosphate (R02060, EC 5.4.2.10). Catalysed by phosphoglucosamine mutase: glmM (J451_10330).
3. alpha-D-Glucosamine 1-phosphate => N-Acetyl-alpha-D-glucosamine 1-phosphate. Acetyl-CoA + alpha-D-Glucosamine 1-phosphate <=> CoA + N-Acetyl-alpha-D-glucosamine 1-phosphate (R05332, EC 2.3.1.157). Catalysed by bifunctional UDP-N-acetylglucosamine pyrophosphorylase / glucosamine-1-phosphate N-acetyltransferase: glmU (J451_00180).
4. N-Acetyl-alpha-D-glucosamine 1-phosphate => UDP-N-acetyl-alpha-D-glucosamine. UTP + N-Acetyl-alpha-D-glucosamine 1-phosphate <=> Diphosphate + UDP-N-acetyl-alpha-D-glucosamine (R00416, EC 2.7.7.23). Catalysed by bifunctional UDP-N-acetylglucosamine pyrophosphorylase / glucosamine-1-phosphate N-acetyltransferase: glmU.
5. UDP-N-acetyl-alpha-D-glucosamine => UDP-N-acetyl-3-(1-carboxyvinyl)-D-glucosamine. Phosphoenolpyruvate + UDP-N-acetyl-alpha-D-glucosamine <=> UDP-N-acetyl-3-(1-carboxyvinyl)-D-glucosamine + Orthophosphate (R00660, EC 2.5.1.7). Catalysed by UDP-N-acetylglucosamine 1-carboxyvinyltransferase: J451_10980.
6. UDP-N-acetyl-3-(1-carboxyvinyl)-D-glucosamine => UDP-N-acetylmuramate. UDP-N-acetylmuramate + NAD+ <=> UDP-N-acetyl-3-(1-carboxyvinyl)-D-glucosamine + NADH + H+ (R03191, EC 1.3.1.98). Catalysed by UDP-N-acetylmuramate dehydrogenase: murB (J451_09700). Alternatively: UDP-N-acetylmuramate + NADP+ <=> UDP-N-acetyl-3-(1-carboxyvinyl)-D-glucosamine + NADPH + H+ (R03192, EC 1.3.1.98). Catalysed by UDP-N-acetylmuramate dehydrogenase: murB.

[UDP-Gal biosynthesis, Gal => UDP-Gal (module M00554, complete in this genome)]
1. alpha-D-Galactose => alpha-D-Galactose 1-phosphate. ATP + alpha-D-Galactose <=> ADP + alpha-D-Galactose 1-phosphate (R01092, EC 2.7.1.6). Catalysed by galactokinase: J451_11810.
2. alpha-D-Galactose 1-phosphate <=> UDP-alpha-D-galactose. UDP-glucose + alpha-D-Galactose 1-phosphate <=> D-Glucose 1-phosphate + UDP-alpha-D-galactose (R00955, EC 2.7.7.12). Catalysed by UDPglucose--hexose-1-phosphate uridylyltransferase: J451_11815.

[Further reactions]
  1,6-Anhydro-N-acetyl-beta-muramate => N-Acetylmuramic acid 6-phosphate. ATP + 1,6-Anhydro-N-acetyl-beta-muramate + H2O <=> ADP + N-Acetylmuramic acid 6-phosphate (R12755, EC 2.7.1.170). Catalysed by anhydro-N-acetylmuramic acid kinase: J451_12530.
  D-Glucose 1-phosphate <=> UDP-glucose. UTP + D-Glucose 1-phosphate <=> Diphosphate + UDP-glucose (R00289, EC 2.7.7.9). Catalysed by UTP--glucose-1-phosphate uridylyltransferase: J451_01455.
  N-Acetyl-D-glucosamine => N-Acetyl-D-glucosamine 6-phosphate. ATP + N-Acetyl-D-glucosamine <=> ADP + N-Acetyl-D-glucosamine 6-phosphate (R01201, EC 2.7.1.59). Catalysed by N-acetylglucosamine kinase: J451_13595.
  D-Mannose 6-phosphate <=> D-Mannose 1-phosphate (R01818, EC 5.4.2.8). Catalysed by phosphomannomutase: J451_07835.
  UDP-glucose <=> UDP-alpha-D-galactose (R00291, EC 5.1.3.2). Catalysed by UDP-glucose 4-epimerase: J451_11320.
  D-Glucosamine 6-phosphate => D-Fructose 6-phosphate. D-Glucosamine 6-phosphate + H2O <=> D-Fructose 6-phosphate + Ammonia (R00765, EC 3.5.99.6). Catalysed by glucosamine-6-phosphate deaminase: nagB (J451_10530).
  UDP-N-acetyl-alpha-D-glucosamine <=> UDP-N-acetyl-D-mannosamine (R00420, EC 5.1.3.14). Catalysed by UDP-N-acetylglucosamine 2-epimerase (non-hydrolysing): J451_07855.
  N-Acetyl-D-mannosamine => N-Acetyl-D-mannosamine 6-phosphate. ATP + N-Acetyl-D-mannosamine <=> ADP + N-Acetyl-D-mannosamine 6-phosphate (R02705, EC 2.7.1.60). Catalysed by N-acylmannosamine kinase: J451_08185.
  N-Acetyl-D-mannosamine 6-phosphate <=> N-Acetyl-D-glucosamine 6-phosphate. N-Acetyl-D-glucosamine 6-phosphate <=> N-Acetyl-D-mannosamine 6-phosphate (R02087, EC 5.1.3.9). Catalysed by N-acylglucosamine-6-phosphate 2-epimerase: J451_08190.
  N-Acetyl-D-glucosamine 6-phosphate => D-Glucosamine 6-phosphate. N-Acetyl-D-glucosamine 6-phosphate + H2O <=> D-Glucosamine 6-phosphate + Acetate (R02059, EC 3.5.1.25). Catalysed by N-acetylglucosamine-6-phosphate deacetylase: nagA (J451_10535).
  N-Acetyl-D-glucosamine => N-Acetyl-D-glucosamine 6-phosphate. Protein N(pi)-phospho-L-histidine + N-Acetyl-D-glucosamine <=> Protein histidine + N-Acetyl-D-glucosamine 6-phosphate (R05199, EC 2.7.1.193). Catalysed by sugar PTS system EIIA component: J451_10150; N-acetylglucosamine PTS system EIICBA or EIICB component: J451_01750.
  Chitobiose => N-Acetyl-D-glucosamine. Chitobiose + H2O <=> 2 N-Acetyl-D-glucosamine (R00022, EC 3.2.1.52). Catalysed by beta-N-acetylhexosaminidase: J451_11915.
  N-Acetylmuramic acid 6-phosphate <=> N-Acetyl-D-glucosamine 6-phosphate. (R)-Lactate + N-Acetyl-D-glucosamine 6-phosphate <=> N-Acetylmuramic acid 6-phosphate + H2O (R08555, EC 4.2.1.126). Catalysed by N-acetylmuramic acid 6-phosphate etherase: J451_12540.
  N-Acetylmuramate => N-Acetylmuramic acid 6-phosphate. N-Acetylmuramate + Protein N(pi)-phospho-L-histidine <=> N-Acetylmuramic acid 6-phosphate + Protein histidine (R08559, EC 2.7.1.192). Catalysed by sugar PTS system EIIA component: J451_10150.
  alpha-D-Glucose 6-phosphate <=> beta-D-Fructose 6-phosphate (R02740, EC 5.3.1.9). Catalysed by glucose-6-phosphate isomerase: J451_04400.
  alpha-D-Glucose 6-phosphate <=> D-Fructose 6-phosphate (R13199, EC 5.3.1.9). Catalysed by glucose-6-phosphate isomerase: J451_04400.
  D-Glucose 1-phosphate <=> ADP-glucose. ATP + D-Glucose 1-phosphate <=> Diphosphate + ADP-glucose (R00948, EC 2.7.7.27). Catalysed by glucose-1-phosphate adenylyltransferase: J451_13405.
  D-Mannose => D-Mannose 6-phosphate. Protein N(pi)-phospho-L-histidine + D-Mannose <=> Protein histidine + D-Mannose 6-phosphate (R02630, EC 2.7.1.191). Catalysed by mannose PTS system EIIA component: J451_04225; mannose PTS system EIIAB component: J451_06240; mannose PTS system EIIC component: J451_04215, J451_06245; mannose PTS system EIID component: J451_04210, J451_06250.
  D-Fructose => D-Fructose 6-phosphate. ATP + D-Fructose <=> ADP + D-Fructose 6-phosphate (R00760, EC 2.7.1.4). Catalysed by fructokinase: J451_10160.
  D-Glucose => alpha-D-Glucose 6-phosphate. Protein N(pi)-phospho-L-histidine + D-Glucose <=> Protein histidine + alpha-D-Glucose 6-phosphate (R02738, EC 2.7.1.199). Catalysed by sugar PTS system EIIA component: J451_10150; glucose PTS system EIICB or EIICBA component: J451_11970.

[Modules complete in this genome]
  UDP-Gal biosynthesis, Gal => UDP-Gal (M00554)
  UDP-GlcNAc biosynthesis, prokaryotes, Fru-6P => UDP-GlcNAc (M00909)
  UDP-MurNAc biosynthesis, Fru-6P => UDP-MurNAc (M00995)
